A KEGG organism pathway
Organism: Bacillus sp. JS (Prokaryotes > Bacteria > Bacilli > Bacillus)
Genes are placed on KEGG's reference pathway by orthology. The organism may not use every step.

Reaction sequence 1:
Step 1: GTP => 2,5-Diamino-6-(5-phospho-D-ribosylamino)pyrimidin-4(3H)-one. GTP + 4 H2O <=> Formate + 2,5-Diamino-6-(5-phospho-D-ribosylamino)pyrimidin-4(3H)-one + 2 Orthophosphate (R00425, EC 3.5.4.25). Catalysed by 3,4-dihydroxy 2-butanone 4-phosphate synthase / GTP cyclohydrolase II: MY9_2339.
Step 2: 2,5-Diamino-6-(5-phospho-D-ribosylamino)pyrimidin-4(3H)-one => 5-Amino-6-(5'-phosphoribosylamino)uracil. 2,5-Diamino-6-(5-phospho-D-ribosylamino)pyrimidin-4(3H)-one + H2O <=> 5-Amino-6-(5'-phosphoribosylamino)uracil + Ammonia (R03459, EC 3.5.4.26). Catalysed by diaminohydroxyphosphoribosylaminopyrimidine deaminase / 5-amino-6-(5-phosphoribosylamino)uracil reductase: MY9_2341.
Step 3: 5-Amino-6-(5'-phosphoribosylamino)uracil => 5-Amino-6-(5'-phospho-D-ribitylamino)uracil. 5-Amino-6-(5'-phospho-D-ribitylamino)uracil + NADP+ <=> 5-Amino-6-(5'-phosphoribosylamino)uracil + NADPH + H+ (R03458, EC 1.1.1.193). Catalysed by diaminohydroxyphosphoribosylaminopyrimidine deaminase / 5-amino-6-(5-phosphoribosylamino)uracil reductase: MY9_2341.
Step 4: 5-Amino-6-(5'-phospho-D-ribitylamino)uracil => 5-Amino-6-(1-D-ribitylamino)uracil. 5-Amino-6-(5'-phospho-D-ribitylamino)uracil + H2O <=> 5-Amino-6-(1-D-ribitylamino)uracil + Orthophosphate (R07280, EC 3.1.3.104). Catalysed by 5-amino-6-(5-phospho-D-ribitylamino)uracil phosphatase: MY9_1214, MY9_3642, MY9_0422.
Step 5: New starting compound: D-Ribulose 5-phosphate => L-3,4-Dihydroxybutan-2-one 4-phosphate. D-Ribulose 5-phosphate <=> L-3,4-Dihydroxybutan-2-one 4-phosphate + Formate (R07281, EC 4.1.99.12). Catalysed by 3,4-dihydroxy 2-butanone 4-phosphate synthase / GTP cyclohydrolase II: MY9_2339.
Step 6: 5-Amino-6-(1-D-ribitylamino)uracil + L-3,4-Dihydroxybutan-2-one 4-phosphate => 6,7-Dimethyl-8-(D-ribityl)lumazine. 5-Amino-6-(1-D-ribitylamino)uracil + L-3,4-Dihydroxybutan-2-one 4-phosphate <=> 6,7-Dimethyl-8-(D-ribityl)lumazine + 2 H2O + Orthophosphate (R04457, EC 2.5.1.78). Catalysed by 6,7-dimethyl-8-ribityllumazine synthase: MY9_2338.
Step 7: 6,7-Dimethyl-8-(D-ribityl)lumazine => Riboflavin. 2 6,7-Dimethyl-8-(D-ribityl)lumazine <=> Riboflavin + 5-Amino-6-(1-D-ribitylamino)uracil (R00066, EC 2.5.1.9). Catalysed by riboflavin synthase: MY9_2340.
Step 8: Riboflavin => FMN. ATP + Riboflavin <=> ADP + FMN (R00549, EC 2.7.1.26). Catalysed by riboflavin kinase: MY9_2928; riboflavin kinase / FMN adenylyltransferase: MY9_1814.
Step 9: FMN => FAD. ATP + FMN <=> Diphosphate + FAD (R00161, EC 2.7.7.2). Catalysed by riboflavin kinase / FMN adenylyltransferase: MY9_1814.

Further reactions:
* FMN => Reduced FMN. Reduced FMN + NAD+ <=> FMN + NADH + H+ (R05705, EC 1.5.1.39). Catalysed by FMN reductase [NAD(P)H]: MY9_0402.
* FMN => Reduced FMN. Reduced FMN + NADP+ <=> FMN + NADPH + H+ (R05706, EC 1.5.1.38, 1.5.1.39). Catalysed by FMN reductase (NADPH): MY9_3904; FMN reductase [NAD(P)H]: MY9_0402.
* Dimethylallyl diphosphate => Dimethylallyl phosphate. Dimethylallyl diphosphate + H2O <=> Dimethylallyl phosphate + Orthophosphate (R12896, EC 3.6.1.-). Catalysed by ADP-ribose diphosphatase: MY9_2377.
* Prenol => Dimethylallyl phosphate. Prenol + ATP <=> Dimethylallyl phosphate + ADP (R12897, EC 2.7.1.-). Catalysed by hydroxyethylthiazole kinase: MY9_3925.

This pathway is Riboflavin metabolism - Bacillus sp. JS.
KEGG pathway bjs00740
Class: Metabolism > Metabolism of cofactors and vitamins

Modules complete in this genome:
* Riboflavin biosynthesis, plants and bacteria, GTP => riboflavin/FMN/FAD (M00125)
